Glutathione metabolism in Liquorilactobacillus cacaonum DSM 21116
Subsystem of Lactobacillus cacaonum DSM 21116 (Tjmoutinho/Lactobacillus), a genome-scale metabolic model of Liquorilactobacillus cacaonum DSM 21116. It holds 4 reactions and 6 genes.
The model file names no subsystems; reactions are grouped by the subsystem or pathway that their identifiers have in BiGG, VMH, KEGG or MetaCyc, so a group may be only a fragment of its pathway.

1. L-cysteinylglycine dipeptidase (rxn00650_c), EC 3.4.11.1, 3.4.11.2, 3.4.11.23
   H2O + Cys-Gly <-> Glycine + L-Cysteine  (cytosol)
   Genes: (1423729_._3_._peg_._1180 or 1423729_._3_._peg_._91) or 1423729_._3_._peg_._1105

2. glutathione gamma-glutamylaminopeptidase (rxn00350_c), EC 2.3.2.2, 3.4.19.13
   L-Glutamate + Cys-Gly -> H2O + GSH  (cytosol)

3. Glutathione:hydrogen-peroxide oxidoreductase (rxn00205_c), EC 1.11.1.9
   H2O2 + 2 GSH -> 2 H2O + Oxidized glutathione  (cytosol)
   Genes: (1423729_._3_._peg_._1824 or 1423729_._3_._peg_._281) or (1423729_._3_._peg_._1824 or 1423729_._3_._peg_._281)

4. Thiosulfate:thiol sulfurtransferase (rxn06060_c), EC 2.8.1.3
   2 GSH + H2S2O3 <-> H+ + Sulfite + Oxidized glutathione + H2S  (cytosol)
   Genes: 1423729_._3_._peg_._738

Genes: 1423729_._3_._peg_._1180, 1423729_._3_._peg_._91, 1423729_._3_._peg_._1105, 1423729_._3_._peg_._1824, 1423729_._3_._peg_._281, 1423729_._3_._peg_._738